Model Exported from COBRA Toolbox (emilpaulitz/PCM): Valine, leucine and isoleucine degradation
Organism: an organism or community that the file does not name
17 reactions and 1 gene.

- (R)-Methylmalonyl-CoA => (S)-Methylmalonyl-CoA in the chloroplast. methylmalonyl-CoA epimerase, no gene assigned. Evidence and GPR from Uniprot or BRENDA
- [FA0705] CoA 2:0 [Acetyl coenzyme A] + Propanoyl-CoA => 2-Methylacetoacetyl-CoA + CoA in the chloroplast. acetyl-CoA:propanoyl-CoA 2-C-acetyltransferase;, no gene assigned. Evidence and GPR from Uniprot or BRENDA
- 2-Methylacetoacetyl-CoA + CoA => [FA0705] CoA 2:0 [Acetyl coenzyme A] + Propanoyl-CoA in the chloroplast. acetyl-CoA:propanoyl-CoA 2-C-acetyltransferase; (reversible), no gene assigned. Evidence and GPR from Uniprot or BRENDA
- H2O, water + [FA0705] CoA 2:0 [Acetyl coenzyme A] + Acetoacetyl-CoA => (S)-3-Hydroxy-3-methylglutaryl-CoA + CoA in the chloroplast. acetyl-CoA:acetoacetyl-CoA C-acetyltransferase (thioester-hydrolysing, carboxymethyl-forming), no gene assigned. Evidence and GPR from Uniprot or BRENDA
- (S)-3-Hydroxy-3-methylglutaryl-CoA => [FA0705] CoA 2:0 [Acetyl coenzyme A] + 4 H+, proton + Acetoacetate in the chloroplast. (S)-3-hydroxy-3-methylglutaryl-CoA acetoacetate-lyase (acetyl-CoA-forming), no gene assigned. Evidence and GPR from Uniprot or BRENDA
- alpha-Ketoglutarate, 2-Oxoglutarate + H+, proton + L-Isoleucine => Glutamate + (S)-3-Methyl-2-oxopentanoic acid in the chloroplast. L-Isoleucine:2-oxoglutarate aminotransferase (EC 2.6.1.42), encoded by ATAre_1_3G44870.
- Glutamate + 4-Methyl-2-oxopentanoate => alpha-Ketoglutarate, 2-Oxoglutarate + L-Leucine in the chloroplast. L-Leucine:2-oxoglutarate aminotransferase (reversible) (EC 2.6.1.42), encoded by ATAre_1_3G44870.
- alpha-Ketoglutarate, 2-Oxoglutarate + L-Leucine => Glutamate + 4-Methyl-2-oxopentanoate in the chloroplast. L-Leucine:2-oxoglutarate aminotransferase (EC 2.6.1.42), encoded by ATAre_1_3G44870.
- Glutamate + 3-Methyl-2-oxobutanoate => alpha-Ketoglutarate, 2-Oxoglutarate + L-Valine in the chloroplast. L-Valine:2-oxoglutarate aminotransferase (reversible) (EC 2.6.1.42), encoded by ATAre_1_3G44870.
- alpha-Ketoglutarate, 2-Oxoglutarate + L-Valine => Glutamate + 3-Methyl-2-oxobutanoate in the chloroplast. L-Valine:2-oxoglutarate aminotransferase (EC 2.6.1.42), encoded by ATAre_1_3G44870.
- Glutamate + (S)-3-Methyl-2-oxopentanoic acid => alpha-Ketoglutarate, 2-Oxoglutarate + H+, proton + L-Isoleucine in the chloroplast. L-Isoleucine:2-oxoglutarate aminotransferase (reversible) (EC 2.6.1.42), encoded by ATAre_1_3G44870.
- (S)-3-Hydroxy-3-methylglutaryl-CoA => H2O, water + 3-Methylglutaconyl-CoA in the chloroplast. (S)-3-hydroxy-3-methylglutaryl-CoA hydro-lyase (trans-3-methylglutaconyl-CoA-forming), no gene assigned. Evidence and GPR from Uniprot or BRENDA
- H2O, water + 2-Methylbut-2-enoyl-CoA => (2S,3S)-3-Hydroxy-2-methylbutanoyl-CoA in the chloroplast. (2S,3S)-3-hydroxy-2-methylbutanoyl-CoA hydro-liase (reversible), no gene assigned. Evidence and GPR from Uniprot or BRENDA
- (2S,3S)-3-Hydroxy-2-methylbutanoyl-CoA => H2O, water + 2-Methylbut-2-enoyl-CoA in the chloroplast. (2S,3S)-3-hydroxy-2-methylbutanoyl-CoA hydro-liase, no gene assigned. Evidence and GPR from Uniprot or BRENDA
- H2O, water + 2-Methylprop-2-enoyl-CoA => (S)-3-Hydroxyisobutyryl-CoA in the chloroplast. (S)-3-hydroxyisobutyryl-CoA hydro-lyase, no gene assigned. Evidence and GPR from Uniprot or BRENDA
- (S)-3-Hydroxyisobutyryl-CoA => H2O, water + 2-Methylprop-2-enoyl-CoA in the chloroplast. (S)-3-hydroxyisobutyryl-CoA hydro-lyase (reversible), no gene assigned. Evidence and GPR from Uniprot or BRENDA
- H2O, water + (S)-3-Hydroxyisobutyryl-CoA => 4 H+, proton + (S)-3-Hydroxyisobutyrate + CoA in the chloroplast. (S)-3-hydroxyisobutyryl-CoA hydrolase, no gene assigned. Evidence and GPR from Uniprot or BRENDA